Selenoamino acid metabolism in Enterococcus faecium E1636
Subsystem of AGORA2 Enterococcus faecium E1636, a genome-scale metabolic model of Enterococcus faecium E1636, version 2.01. It holds 4 reactions and 11 genes.

1. Cystathionine Gamma-Lyase, EC 4.4.1.1
   Water + selenomethionine <-> 2-Oxobutanoate + Methaneselenol + Ammonium  (cytosol)
   Genes: 544875.4.625.peg

2. Se-Adenosylselenohomocysteine Hydrolase, EC 3.3.1.1
   Water + Se-Adenosylselenohomocysteine -> Adenosine + Selenohomocysteine  (cytosol)
   Genes: WP_002298881.1 or WP_002300333.1 or E6A31_RS06975 or EFME1636_RS04205 or EFME1636_RS11240 or WP_002298485.1

3. Selanocystathionine Beta-Synthase, EC 4.2.1.22
   Selenohomocysteine + L-serine -> Water + Selenocystathionine  (cytosol)
   Genes: EFME1636_RS07085

4. selenocysteine synthase, EC 2.9.1.1
   Selenophosphate + L-Seryl-tRNA(Sec) -> proton + hydrogenphosphate + L-Selenocysteinyl-tRNA(Sec)  (cytosol)
   Genes: EFME1636_RS07470 or EFME1636_RS14505 or WP_002289016.1